Lipoic acid metabolism in Saccharomyces cerevisiae S288C
Subsystem of GECKO model of The Consensus Genome-Scale Metabolic Model of Yeast (SchubertP/DeleteriousGenes), a genome-scale metabolic model of Saccharomyces cerevisiae S288C. It holds 7 reactions and 3 genes.

1. octanoyl-ACP CoA transferase (OCOATAm)
   octanoyl-ACP + coenzyme A <=> ACP1 + octanoyl-CoA  (mitochondrion)

2. octanoyl-[coa]:protein N6-octanoyltransferase (PDHOCTm)
   Apoprotein + octanoyl-CoA + 0.54477 Putative lipoate-protein ligase A => pyruvate dehydrognease E2 N6-octanoyl-L-lysine + coenzyme A + H+  (mitochondrion)
   Genes: AIM22 [YJL046W]

3. protein N6-(octanoyl)lysine:sulfur sulfurtransferase (PDHSHTm)
   pyruvate dehydrognease E2 N6-octanoyl-L-lysine + 2 S-adenosyl-L-methionine + 2 Sulfur donor + 0.362237 Lipoyl synthase, mitochondrial => pyruvate dehydrognease E2 N6-dihydrolipoyl-L-lysine + 2 5'-Deoxyadenosine + 2 L-methionine  (mitochondrion)
   Genes: LIP5 [YOR196C]

4. octanoyl-[coa]:protein N6-octanoyltransferase (AKGDOCTm)
   Apoprotein + octanoyl-CoA + 0.54477 Putative lipoate-protein ligase A => alpha-ketogluterate dehydrogenase E2 N6-octanoyl-L-lysine + coenzyme A + H+  (mitochondrion)
   Genes: AIM22 [YJL046W]

5. protein N6-(octanoyl)lysine:sulfur sulfurtransferase (AKGDSHTm)
   alpha-ketogluterate dehydrogenase E2 N6-octanoyl-L-lysine + 2 S-adenosyl-L-methionine + 2 Sulfur donor + 0.362237 Lipoyl synthase, mitochondrial => alpha-ketogluterate dehydrogenase E2 N6-dihydrolipoyl-L-lysine + 2 5'-Deoxyadenosine + 2 L-methionine  (mitochondrion)
   Genes: LIP5 [YOR196C]

6. octanoyl-[acp]:protein N6-octanoyltransferase (GCCOCTm)
   Apoprotein + octanoyl-ACP + 0.171853 Octanoyltransferase, mitochondrial => glycine cleavage complex H N6-octanoyl-L-lysine + ACP1  (mitochondrion)
   Genes: LIP2 [YLR239C]

7. protein N6-(octanoyl)lysine:sulfur sulfurtransferase (GCCSHTm)
   glycine cleavage complex H N6-octanoyl-L-lysine + 2 S-adenosyl-L-methionine + 2 Sulfur donor + 0.362237 Lipoyl synthase, mitochondrial => glycine cleavage complex H N6-dihydrolipoyl-L-lysine + 2 5'-Deoxyadenosine + 2 L-methionine  (mitochondrion)
   Genes: LIP5 [YOR196C]

Genes: LIP2, LIP5, AIM22